Reactions with no subsystem in Saccharomyces cerevisiae S288C (part 72 of 128)
Subsystem of modelSCE_Glucoseoxidase (edkerk/pcSecYeastSpecies), a genome-scale metabolic model of Saccharomyces cerevisiae S288C. It holds 21269 reactions and 874 genes.

- YER081W_peptide → YER081W_folding in the cytoplasm. YER081W folding into c, no gene assigned.
- YER081W_folding → YER081W_misfolding in the cytoplasm. YER081W Misfolding, no gene assigned.
- YER081W_misfolding → YER081W_subunit in the cytoplasm. YER081W Misfolding, no gene assigned.
- 609 H2O + 609 ATP + YER081W_subunit → 609 H+ + 609 phosphate + 29 L-glutamate + 11 L-methionine + 36 L-alanine + 22 L-glutamine + 609 ADP + 20 L-aspartate + 29 L-glycine + 13 L-arginine + 31 L-asparagine + 44 L-serine + 5 L-cysteine + 11 L-histidine + 41 L-isoleucine + 17 L-proline + 29 L-threonine + 3 L-tryptophan + 14 L-tyrosine + 43 L-leucine + 23 L-lysine + 13 L-phenylalanine + 36 L-valine in the cytoplasm. r_YER081W_subunit_degradation, no gene assigned.
- YER090W_peptide → YER090W_folding in the cytoplasm. YER090W folding into c, no gene assigned.
- YER090W_folding → YER090W_misfolding in the cytoplasm. YER090W Misfolding, no gene assigned.
- YER090W_misfolding → YER090W_subunit in the cytoplasm. YER090W Misfolding, no gene assigned.
- 659 H2O + 659 ATP + YER090W_subunit → 659 H+ + 659 phosphate + 32 L-glutamate + 12 L-methionine + 34 L-alanine + 21 L-glutamine + 659 ADP + 35 L-aspartate + 29 L-glycine + 25 L-arginine + 22 L-asparagine + 35 L-serine + 6 L-cysteine + 12 L-histidine + 40 L-isoleucine + 29 L-proline + 31 L-threonine + 2 L-tryptophan + 22 L-tyrosine + 45 L-leucine + 30 L-lysine + 15 L-phenylalanine + 31 L-valine in the cytoplasm. r_YER090W_subunit_degradation, no gene assigned.
- YER091C_peptide → YER091C_translocate_1 in the cytoplasm. YER091C_Post_translation_PSTA_sec_RAC_complex, no gene assigned.
- H2O + ATP + YER091C_translocate_1 → H+ + phosphate + ADP + YER091C_translocate_2 in the cytoplasm. YER091C_Post_translation_PSTA_sec_Ssa1_Ydj1_Snl1_complex, no gene assigned.
- YER091C_translocate_2 → YER091C_translocate_3 in the cytoplasm. YER091C_Post_translation_PSTA_sec_SEC61SEC63C_complex, no gene assigned.
- YER099C_peptide → YER099C_folding in the cytoplasm. YER099C folding into c, no gene assigned.
- YER099C_folding → YER099C_misfolding in the cytoplasm. YER099C Misfolding, no gene assigned.
- YER099C_misfolding → YER099C_subunit in the cytoplasm. YER099C Misfolding, no gene assigned.
- 413 H2O + 413 ATP + YER099C_subunit → 413 H+ + 413 phosphate + 15 L-glutamate + 8 L-methionine + 27 L-alanine + 8 L-glutamine + 413 ADP + 23 L-aspartate + 19 L-glycine + 15 L-arginine + 15 L-asparagine + 23 L-serine + 6 L-cysteine + 11 L-histidine + 29 L-isoleucine + 11 L-proline + 19 L-threonine + 8 L-tyrosine + 32 L-leucine + 17 L-lysine + 8 L-phenylalanine + 25 L-valine in the cytoplasm. r_YER099C_subunit_degradation, no gene assigned.
- YER119C_peptide → YER119C_translocate_1 in the cytoplasm. YER119C signal peptide recognition, no gene assigned.
- YER119C_translocate_1 → YER119C_translocate_2 in the cytoplasm. YER119C signal peptide recognition, no gene assigned.
- 2 H2O + 2 GTP + YER119C_translocate_2 → H+ + 2 phosphate + 2 GDP + YER119C_translocate_3 in the cytoplasm. Biding of YER119C-SRPC-SRC to the translocator SEC61C SRCPC and SRC dissociation, no gene assigned.
- 2 H2O + 2 GTP + YER119C_translocate_2 → H+ + 2 phosphate + 2 GDP + YER119C_translocate_3 in the cytoplasm. Biding of YER119C-SRPC-SRC to the translocator SEC61C alternative SRCPC and SRC dissociation, no gene assigned.
- YER175C_peptide → YER175C_folding in the cytoplasm. YER175C folding into c, no gene assigned.
- YER175C_folding → YER175C_misfolding in the cytoplasm. YER175C Misfolding, no gene assigned.
- YER175C_misfolding → YER175C_subunit in the cytoplasm. YER175C Misfolding, no gene assigned.
- 388 H2O + 388 ATP + YER175C_subunit → 388 H+ + 388 phosphate + 19 L-glutamate + 8 L-methionine + 16 L-alanine + 12 L-glutamine + 388 ADP + 28 L-aspartate + 14 L-glycine + 15 L-arginine + 7 L-asparagine + 24 L-serine + 3 L-cysteine + 7 L-histidine + 16 L-isoleucine + 15 L-proline + 14 L-threonine + 7 L-tryptophan + 14 L-tyrosine + 20 L-leucine + 27 L-lysine + 17 L-phenylalanine + 17 L-valine in the cytoplasm. r_YER175C_subunit_degradation, no gene assigned.
- YFL011W_peptide → YFL011W_translocate_1 in the cytoplasm. YFL011W_Post_translation_PSTA_sec_RAC_complex, no gene assigned.
- H2O + ATP + YFL011W_translocate_1 → H+ + phosphate + ADP + YFL011W_translocate_2 in the cytoplasm. YFL011W_Post_translation_PSTA_sec_Ssa1_Ydj1_Snl1_complex, no gene assigned.
- YFL011W_translocate_2 → YFL011W_translocate_3 in the cytoplasm. YFL011W_Post_translation_PSTA_sec_SEC61SEC63C_complex, no gene assigned.
- YFL018C_peptide → YFL018C_translocate_1 in the cytoplasm. YFL018C_Post_translation_PSTA_sec_RAC_complex, no gene assigned.
- H2O + ATP + YFL018C_translocate_1 → H+ + phosphate + ADP + YFL018C_translocate_2 in the cytoplasm. YFL018C_Post_translation_PSTA_sec_Ssa1_Ydj1_Snl1_complex, no gene assigned.
- YFL018C_translocate_2 → YFL018C_translocate_3 in the cytoplasm. YFL018C_Post_translation_PSTA_sec_SEC61SEC63C_complex, no gene assigned.
- YFL022C_peptide → YFL022C_folding in the cytoplasm. YFL022C folding into c, no gene assigned.
- YFL022C_folding → YFL022C_misfolding in the cytoplasm. YFL022C Misfolding, no gene assigned.
- YFL022C_misfolding → YFL022C_subunit in the cytoplasm. YFL022C Misfolding, no gene assigned.
- 653 H2O + 653 ATP + YFL022C_subunit → 653 H+ + 653 phosphate + 38 L-glutamate + 15 L-methionine + 27 L-alanine + 25 L-glutamine + 653 ADP + 35 L-aspartate + 28 L-glycine + 19 L-arginine + 26 L-asparagine + 31 L-serine + L-cysteine + 12 L-histidine + 27 L-isoleucine + 20 L-proline + 30 L-threonine + 6 L-tryptophan + 15 L-tyrosine + 58 L-leucine + 41 L-lysine + 26 L-phenylalanine + 24 L-valine in the cytoplasm. r_YFL022C_subunit_degradation, no gene assigned.
- YFL045C_peptide → YFL045C_folding in the cytoplasm. YFL045C folding into c, no gene assigned.
- YFL045C_folding → YFL045C_misfolding in the cytoplasm. YFL045C Misfolding, no gene assigned.
- YFL045C_misfolding → YFL045C_subunit in the cytoplasm. YFL045C Misfolding, no gene assigned.
- 330 H2O + 330 ATP + YFL045C_subunit → 330 H+ + 330 phosphate + 25 L-glutamate + 4 L-methionine + 11 L-alanine + 7 L-glutamine + 330 ADP + 16 L-aspartate + 20 L-glycine + 13 L-arginine + 11 L-asparagine + 15 L-serine + 3 L-cysteine + 4 L-histidine + 14 L-isoleucine + 8 L-proline + 14 L-threonine + 2 L-tryptophan + 9 L-tyrosine + 25 L-leucine + 19 L-lysine + 20 L-phenylalanine + 15 L-valine in the cytoplasm. r_YFL045C_subunit_degradation, no gene assigned.
- YFL053W_peptide → YFL053W_folding in the cytoplasm. YFL053W folding into c, no gene assigned.
- YFL053W_folding → YFL053W_misfolding in the cytoplasm. YFL053W Misfolding, no gene assigned.
- YFL053W_misfolding → YFL053W_subunit in the cytoplasm. YFL053W Misfolding, no gene assigned.
- 768 H2O + 768 ATP + YFL053W_subunit → 768 H+ + 768 phosphate + 38 L-glutamate + 13 L-methionine + 73 L-alanine + 11 L-glutamine + 768 ADP + 33 L-aspartate + 66 L-glycine + 18 L-arginine + 18 L-asparagine + 41 L-serine + 2 L-cysteine + 12 L-histidine + 32 L-isoleucine + 25 L-proline + 32 L-threonine + 3 L-tryptophan + 22 L-tyrosine + 55 L-leucine + 41 L-lysine + 13 L-phenylalanine + 44 L-valine in the cytoplasm. r_YFL053W_subunit_degradation, no gene assigned.
- YFL054C_peptide → YFL054C_translocate_1 in the cytoplasm. YFL054C_Post_translation_PSTA_sec_RAC_complex, no gene assigned.
- H2O + ATP + YFL054C_translocate_1 → H+ + phosphate + ADP + YFL054C_translocate_2 in the cytoplasm. YFL054C_Post_translation_PSTA_sec_Ssa1_Ydj1_Snl1_complex, no gene assigned.
- YFL054C_translocate_2 → YFL054C_translocate_3 in the cytoplasm. YFL054C_Post_translation_PSTA_sec_SEC61SEC63C_complex, no gene assigned.
- YFL055W_peptide → YFL055W_translocate_1 in the cytoplasm. YFL055W_Post_translation_PSTA_sec_RAC_complex, no gene assigned.
- H2O + ATP + YFL055W_translocate_1 → H+ + phosphate + ADP + YFL055W_translocate_2 in the cytoplasm. YFL055W_Post_translation_PSTA_sec_Ssa1_Ydj1_Snl1_complex, no gene assigned.
- YFL055W_translocate_2 → YFL055W_translocate_3 in the cytoplasm. YFL055W_Post_translation_PSTA_sec_SEC61SEC63C_complex, no gene assigned.
- YFL058W_peptide → YFL058W_folding in the cytoplasm. YFL058W folding into c, no gene assigned.
- YFL058W_folding → YFL058W_misfolding in the cytoplasm. YFL058W Misfolding, no gene assigned.
- YFL058W_misfolding → YFL058W_subunit in the cytoplasm. YFL058W Misfolding, no gene assigned.
- 442 H2O + 442 ATP + YFL058W_subunit → 442 H+ + 442 phosphate + 23 L-glutamate + 10 L-methionine + 24 L-alanine + 14 L-glutamine + 442 ADP + 19 L-aspartate + 23 L-glycine + 11 L-arginine + 10 L-asparagine + 15 L-serine + 10 L-cysteine + 5 L-histidine + 21 L-isoleucine + 18 L-proline + 17 L-threonine + 4 L-tryptophan + 20 L-tyrosine + 33 L-leucine + 34 L-lysine + 13 L-phenylalanine + 17 L-valine in the cytoplasm. r_YFL058W_subunit_degradation, no gene assigned.
- YFL059W_peptide → YFL059W_folding in the cytoplasm. YFL059W folding into c, no gene assigned.
- YFL059W_folding → YFL059W_misfolding in the cytoplasm. YFL059W Misfolding, no gene assigned.
- YFL059W_misfolding → YFL059W_subunit in the cytoplasm. YFL059W Misfolding, no gene assigned.
- 387 H2O + 387 ATP + YFL059W_subunit → 387 H+ + 387 phosphate + 26 L-glutamate + 13 L-methionine + 34 L-alanine + 10 L-glutamine + 387 ADP + 15 L-aspartate + 26 L-glycine + 11 L-arginine + 7 L-asparagine + 16 L-serine + 5 L-cysteine + 6 L-histidine + 22 L-isoleucine + 11 L-proline + 14 L-threonine + 2 L-tryptophan + 3 L-tyrosine + 23 L-leucine + 22 L-lysine + 8 L-phenylalanine + 25 L-valine in the cytoplasm. r_YFL059W_subunit_degradation, no gene assigned.
- YFL060C_peptide → YFL060C_folding in the cytoplasm. YFL060C folding into c, no gene assigned.
- YFL060C_folding → YFL060C_misfolding in the cytoplasm. YFL060C Misfolding, no gene assigned.
- YFL060C_misfolding → YFL060C_subunit in the cytoplasm. YFL060C Misfolding, no gene assigned.
- 288 H2O + 288 ATP + YFL060C_subunit → 288 H+ + 288 phosphate + 14 L-glutamate + 4 L-methionine + 17 L-alanine + 10 L-glutamine + 288 ADP + 12 L-aspartate + 11 L-glycine + 9 L-arginine + 13 L-asparagine + 11 L-serine + 5 L-cysteine + 7 L-histidine + 16 L-isoleucine + 7 L-proline + 10 L-threonine + 2 L-tryptophan + 6 L-tyrosine + 20 L-leucine + 17 L-lysine + 13 L-phenylalanine + 19 L-valine in the cytoplasm. r_YFL060C_subunit_degradation, no gene assigned.
- YFL061W_peptide → YFL061W_folding in the cytoplasm. YFL061W folding into c, no gene assigned.
- YFL061W_folding → YFL061W_misfolding in the cytoplasm. YFL061W Misfolding, no gene assigned.
- YFL061W_misfolding → YFL061W_subunit in the cytoplasm. YFL061W Misfolding, no gene assigned.
- 292 H2O + 292 ATP + YFL061W_subunit → 292 H+ + 292 phosphate + 11 L-glutamate + 4 L-methionine + 18 L-alanine + 8 L-glutamine + 292 ADP + 14 L-aspartate + 12 L-glycine + 13 L-arginine + 12 L-asparagine + 13 L-serine + 3 L-cysteine + 6 L-histidine + 14 L-isoleucine + 11 L-proline + 20 L-threonine + 3 L-tryptophan + 9 L-tyrosine + 19 L-leucine + 7 L-lysine + 9 L-phenylalanine + 20 L-valine in the cytoplasm. r_YFL061W_subunit_degradation, no gene assigned.
- YFR015C_peptide → YFR015C_folding in the cytoplasm. YFR015C folding into c, no gene assigned.
- YFR015C_folding → YFR015C_misfolding in the cytoplasm. YFR015C Misfolding, no gene assigned.
- YFR015C_misfolding → YFR015C_subunit in the cytoplasm. YFR015C Misfolding, no gene assigned.
- 920 H2O + 920 ATP + YFR015C_subunit → 920 H+ + 920 phosphate + 48 L-glutamate + 14 L-methionine + 47 L-alanine + 18 L-glutamine + 920 ADP + 50 L-aspartate + 43 L-glycine + 39 L-arginine + 43 L-asparagine + 37 L-serine + 7 L-cysteine + 21 L-histidine + 34 L-isoleucine + 29 L-proline + 38 L-threonine + 8 L-tryptophan + 31 L-tyrosine + 72 L-leucine + 41 L-lysine + 34 L-phenylalanine + 55 L-valine in the cytoplasm. r_YFR015C_subunit_degradation, no gene assigned.
- YFR019W_peptide → YFR019W_translocate_1 in the cytoplasm. YFR019W_Post_translation_PSTA_sec_RAC_complex, no gene assigned.
- H2O + ATP + YFR019W_translocate_1 → H+ + phosphate + ADP + YFR019W_translocate_2 in the cytoplasm. YFR019W_Post_translation_PSTA_sec_Ssa1_Ydj1_Snl1_complex, no gene assigned.
- YFR019W_translocate_2 → YFR019W_translocate_3 in the cytoplasm. YFR019W_Post_translation_PSTA_sec_SEC61SEC63C_complex, no gene assigned.
- YFR025C_peptide → YFR025C_folding in the cytoplasm. YFR025C folding into c, no gene assigned.
- YFR025C_folding → YFR025C_misfolding in the cytoplasm. YFR025C Misfolding, no gene assigned.
- YFR025C_misfolding → YFR025C_subunit in the cytoplasm. YFR025C Misfolding, no gene assigned.
- 435 H2O + 435 ATP + YFR025C_subunit → 435 H+ + 435 phosphate + 24 L-glutamate + 8 L-methionine + 13 L-alanine + 14 L-glutamine + 435 ADP + 21 L-aspartate + 14 L-glycine + 10 L-arginine + 21 L-asparagine + 25 L-serine + 8 L-cysteine + 16 L-histidine + 23 L-isoleucine + 15 L-proline + 11 L-threonine + 3 L-tryptophan + 16 L-tyrosine + 30 L-leucine + 21 L-lysine + 16 L-phenylalanine + 27 L-valine in the cytoplasm. r_YFR025C_subunit_degradation, no gene assigned.
- YFR030W_peptide → YFR030W_folding in the cytoplasm. YFR030W folding into c, no gene assigned.
- YFR030W_folding → YFR030W_misfolding in the cytoplasm. YFR030W Misfolding, no gene assigned.
- YFR030W_misfolding → YFR030W_subunit in the cytoplasm. YFR030W Misfolding, no gene assigned.
- 1345 H2O + 1345 ATP + YFR030W_subunit → 1345 H+ + 1345 phosphate + 77 L-glutamate + 6 L-methionine + 81 L-alanine + 29 L-glutamine + 1345 ADP + 58 L-aspartate + 55 L-glycine + 28 L-arginine + 52 L-asparagine + 94 L-serine + 2 L-cysteine + 15 L-histidine + 73 L-isoleucine + 50 L-proline + 49 L-threonine + 9 L-tryptophan + 38 L-tyrosine + 102 L-leucine + 77 L-lysine + 59 L-phenylalanine + 82 L-valine in the cytoplasm. r_YFR030W_subunit_degradation, no gene assigned.
- YFR044C_peptide → YFR044C_folding in the cytoplasm. YFR044C folding into c, no gene assigned.
- YFR044C_folding → YFR044C_misfolding in the cytoplasm. YFR044C Misfolding, no gene assigned.
- YFR044C_misfolding → YFR044C_subunit in the cytoplasm. YFR044C Misfolding, no gene assigned.
- 625 H2O + 625 ATP + YFR044C_subunit → 625 H+ + 625 phosphate + 27 L-glutamate + 13 L-methionine + 29 L-alanine + 16 L-glutamine + 625 ADP + 35 L-aspartate + 38 L-glycine + 11 L-arginine + 14 L-asparagine + 44 L-serine + 5 L-cysteine + 9 L-histidine + 30 L-isoleucine + 26 L-proline + 25 L-threonine + 5 L-tryptophan + 15 L-tyrosine + 44 L-leucine + 40 L-lysine + 23 L-phenylalanine + 33 L-valine in the cytoplasm. r_YFR044C_subunit_degradation, no gene assigned.
- YFR047C_peptide → YFR047C_folding in the cytoplasm. YFR047C folding into c, no gene assigned.
- YFR047C_folding → YFR047C_misfolding in the cytoplasm. YFR047C Misfolding, no gene assigned.
- YFR047C_misfolding → YFR047C_subunit in the cytoplasm. YFR047C Misfolding, no gene assigned.
- 383 H2O + 383 ATP + YFR047C_subunit → 383 H+ + 383 phosphate + 19 L-glutamate + 8 L-methionine + 22 L-alanine + 7 L-glutamine + 383 ADP + 18 L-aspartate + 25 L-glycine + 9 L-arginine + 15 L-asparagine + 23 L-serine + 9 L-cysteine + 7 L-histidine + 17 L-isoleucine + 8 L-proline + 15 L-threonine + 5 L-tryptophan + 8 L-tyrosine + 31 L-leucine + 21 L-lysine + 10 L-phenylalanine + 19 L-valine in the cytoplasm. r_YFR047C_subunit_degradation, no gene assigned.
- YFR053C_peptide → YFR053C_folding in the cytoplasm. YFR053C folding into c, no gene assigned.
- YFR053C_folding → YFR053C_misfolding in the cytoplasm. YFR053C Misfolding, no gene assigned.
- YFR053C_misfolding → YFR053C_subunit in the cytoplasm. YFR053C Misfolding, no gene assigned.
- 630 H2O + 630 ATP + YFR053C_subunit → 630 H+ + 630 phosphate + 35 L-glutamate + 14 L-methionine + 32 L-alanine + 15 L-glutamine + 630 ADP + 36 L-aspartate + 42 L-glycine + 18 L-arginine + 18 L-asparagine + 24 L-serine + 4 L-cysteine + 9 L-histidine + 33 L-isoleucine + 25 L-proline + 29 L-threonine + 4 L-tryptophan + 16 L-tyrosine + 48 L-leucine + 39 L-lysine + 17 L-phenylalanine + 28 L-valine in the cytoplasm. r_YFR053C_subunit_degradation, no gene assigned.
- YFR055W_peptide → YFR055W_folding in the cytoplasm. YFR055W folding into c, no gene assigned.
- YFR055W_folding → YFR055W_misfolding in the cytoplasm. YFR055W Misfolding, no gene assigned.
- YFR055W_misfolding → YFR055W_subunit in the cytoplasm. YFR055W Misfolding, no gene assigned.
- 442 H2O + 442 ATP + YFR055W_subunit → 442 H+ + 442 phosphate + 20 L-glutamate + 10 L-methionine + 25 L-alanine + 6 L-glutamine + 442 ADP + 21 L-aspartate + 36 L-glycine + 13 L-arginine + 9 L-asparagine + 24 L-serine + 4 L-cysteine + 9 L-histidine + 18 L-isoleucine + 14 L-proline + 22 L-threonine + 6 L-tryptophan + 9 L-tyrosine + 44 L-leucine + 21 L-lysine + 11 L-phenylalanine + 19 L-valine in the cytoplasm. r_YFR055W_subunit_degradation, no gene assigned.
- YGL001C_peptide → YGL001C_translocate_1 in the cytoplasm. YGL001C_Post_translation_PSTA_sec_RAC_complex, no gene assigned.
- H2O + ATP + YGL001C_translocate_1 → H+ + phosphate + ADP + YGL001C_translocate_2 in the cytoplasm. YGL001C_Post_translation_PSTA_sec_Ssa1_Ydj1_Snl1_complex, no gene assigned.
- YGL001C_translocate_2 → YGL001C_translocate_3 in the cytoplasm. YGL001C_Post_translation_PSTA_sec_SEC61SEC63C_complex, no gene assigned.
- YGL006W_peptide → YGL006W_translocate_1 in the cytoplasm. YGL006W_Post_translation_PSTA_sec_RAC_complex, no gene assigned.
- H2O + ATP + YGL006W_translocate_1 → H+ + phosphate + ADP + YGL006W_translocate_2 in the cytoplasm. YGL006W_Post_translation_PSTA_sec_Ssa1_Ydj1_Snl1_complex, no gene assigned.
- YGL006W_translocate_2 → YGL006W_translocate_3 in the cytoplasm. YGL006W_Post_translation_PSTA_sec_SEC61SEC63C_complex, no gene assigned.
- YGL008C_peptide → YGL008C_translocate_1 in the cytoplasm. YGL008C_Post_translation_PSTA_sec_RAC_complex, no gene assigned.
- H2O + ATP + YGL008C_translocate_1 → H+ + phosphate + ADP + YGL008C_translocate_2 in the cytoplasm. YGL008C_Post_translation_PSTA_sec_Ssa1_Ydj1_Snl1_complex, no gene assigned.
- YGL008C_translocate_2 → YGL008C_translocate_3 in the cytoplasm. YGL008C_Post_translation_PSTA_sec_SEC61SEC63C_complex, no gene assigned.
- YGL009C_peptide → YGL009C_folding in the cytoplasm. YGL009C folding into c, no gene assigned.
- YGL009C_folding → YGL009C_misfolding in the cytoplasm. YGL009C Misfolding, no gene assigned.
- YGL009C_misfolding → YGL009C_subunit in the cytoplasm. YGL009C Misfolding, no gene assigned.
- 1012 H2O + 1012 ATP + YGL009C_subunit → 1012 H+ + 1012 phosphate + 55 L-glutamate + 16 L-methionine + 61 L-alanine + 26 L-glutamine + 1012 ADP + 55 L-aspartate + 63 L-glycine + 33 L-arginine + 29 L-asparagine + 47 L-serine + 11 L-cysteine + 17 L-histidine + 55 L-isoleucine + 40 L-proline + 48 L-threonine + 8 L-tryptophan + 17 L-tyrosine + 58 L-leucine + 60 L-lysine + 33 L-phenylalanine + 48 L-valine in the cytoplasm. r_YGL009C_subunit_degradation, no gene assigned.
- YGL012W_peptide → YGL012W_translocate_1 in the cytoplasm. YGL012W_Post_translation_PSTA_sec_RAC_complex, no gene assigned.
- H2O + ATP + YGL012W_translocate_1 → H+ + phosphate + ADP + YGL012W_translocate_2 in the cytoplasm. YGL012W_Post_translation_PSTA_sec_Ssa1_Ydj1_Snl1_complex, no gene assigned.
- YGL012W_translocate_2 → YGL012W_translocate_3 in the cytoplasm. YGL012W_Post_translation_PSTA_sec_SEC61SEC63C_complex, no gene assigned.
- YGL017W_peptide → YGL017W_folding in the cytoplasm. YGL017W folding into c, no gene assigned.
- YGL017W_folding → YGL017W_misfolding in the cytoplasm. YGL017W Misfolding, no gene assigned.
- YGL017W_misfolding → YGL017W_subunit in the cytoplasm. YGL017W Misfolding, no gene assigned.
- 653 H2O + 653 ATP + YGL017W_subunit → 653 H+ + 653 phosphate + 42 L-glutamate + 18 L-methionine + 25 L-alanine + 12 L-glutamine + 653 ADP + 25 L-aspartate + 33 L-glycine + 21 L-arginine + 25 L-asparagine + 29 L-serine + 15 L-cysteine + 12 L-histidine + 32 L-isoleucine + 25 L-proline + 21 L-threonine + 7 L-tryptophan + 32 L-tyrosine + 42 L-leucine + 38 L-lysine + 22 L-phenylalanine + 28 L-valine in the cytoplasm. r_YGL017W_subunit_degradation, no gene assigned.
- YGL022W_peptide → YGL022W_translocate_1 in the cytoplasm. YGL022W signal peptide recognition, no gene assigned.
- YGL022W_translocate_1 → YGL022W_translocate_2 in the cytoplasm. YGL022W signal peptide recognition, no gene assigned.
- 2 H2O + 2 GTP + YGL022W_translocate_2 → H+ + 2 phosphate + 2 GDP + YGL022W_translocate_3 in the cytoplasm. Biding of YGL022W-SRPC-SRC to the translocator SEC61C SRCPC and SRC dissociation, no gene assigned.
- 2 H2O + 2 GTP + YGL022W_translocate_2 → H+ + 2 phosphate + 2 GDP + YGL022W_translocate_3 in the cytoplasm. Biding of YGL022W-SRPC-SRC to the translocator SEC61C alternative SRCPC and SRC dissociation, no gene assigned.
- YGL027C_peptide → YGL027C_translocate_1 in the cytoplasm. YGL027C signal peptide recognition, no gene assigned.
- YGL027C_translocate_1 → YGL027C_translocate_2 in the cytoplasm. YGL027C signal peptide recognition, no gene assigned.
- 2 H2O + 2 GTP + YGL027C_translocate_2 → H+ + 2 phosphate + 2 GDP + YGL027C_translocate_3 in the cytoplasm. Biding of YGL027C-SRPC-SRC to the translocator SEC61C SRCPC and SRC dissociation, no gene assigned.
- 2 H2O + 2 GTP + YGL027C_translocate_2 → H+ + 2 phosphate + 2 GDP + YGL027C_translocate_3 in the cytoplasm. Biding of YGL027C-SRPC-SRC to the translocator SEC61C alternative SRCPC and SRC dissociation, no gene assigned.
- YGL037C_peptide → YGL037C_folding in the cytoplasm. YGL037C folding into c, no gene assigned.
- YGL037C_folding → YGL037C_misfolding in the cytoplasm. YGL037C Misfolding, no gene assigned.
- YGL037C_misfolding → YGL037C_subunit in the cytoplasm. YGL037C Misfolding, no gene assigned.
- 280 H2O + 280 ATP + YGL037C_subunit → 280 H+ + 280 phosphate + 12 L-glutamate + 6 L-methionine + 9 L-alanine + 6 L-glutamine + 280 ADP + 21 L-aspartate + 8 L-glycine + 7 L-arginine + 9 L-asparagine + 12 L-serine + 2 L-cysteine + 12 L-histidine + 16 L-isoleucine + 10 L-proline + 15 L-threonine + 5 L-tryptophan + 10 L-tyrosine + 14 L-leucine + 18 L-lysine + 5 L-phenylalanine + 20 L-valine in the cytoplasm. r_YGL037C_subunit_degradation, no gene assigned.
- YGL038C_peptide → YGL038C_translocate_1 in the cytoplasm. YGL038C signal peptide recognition, no gene assigned.
- YGL038C_translocate_1 → YGL038C_translocate_2 in the cytoplasm. YGL038C signal peptide recognition, no gene assigned.
- 2 H2O + 2 GTP + YGL038C_translocate_2 → H+ + 2 phosphate + 2 GDP + YGL038C_translocate_3 in the cytoplasm. Biding of YGL038C-SRPC-SRC to the translocator SEC61C SRCPC and SRC dissociation, no gene assigned.
- 2 H2O + 2 GTP + YGL038C_translocate_2 → H+ + 2 phosphate + 2 GDP + YGL038C_translocate_3 in the cytoplasm. Biding of YGL038C-SRPC-SRC to the translocator SEC61C alternative SRCPC and SRC dissociation, no gene assigned.
- YGL047W_peptide → YGL047W_translocate_1 in the cytoplasm. YGL047W_Post_translation_PSTA_sec_RAC_complex, no gene assigned.
- H2O + ATP + YGL047W_translocate_1 → H+ + phosphate + ADP + YGL047W_translocate_2 in the cytoplasm. YGL047W_Post_translation_PSTA_sec_Ssa1_Ydj1_Snl1_complex, no gene assigned.
- YGL047W_translocate_2 → YGL047W_translocate_3 in the cytoplasm. YGL047W_Post_translation_PSTA_sec_SEC61SEC63C_complex, no gene assigned.
- YGL055W_peptide → YGL055W_translocate_1 in the cytoplasm. YGL055W_Post_translation_PSTA_sec_RAC_complex, no gene assigned.
- H2O + ATP + YGL055W_translocate_1 → H+ + phosphate + ADP + YGL055W_translocate_2 in the cytoplasm. YGL055W_Post_translation_PSTA_sec_Ssa1_Ydj1_Snl1_complex, no gene assigned.
- YGL055W_translocate_2 → YGL055W_translocate_3 in the cytoplasm. YGL055W_Post_translation_PSTA_sec_SEC61SEC63C_complex, no gene assigned.
- YGL062W_peptide → YGL062W_folding in the cytoplasm. YGL062W folding into c, no gene assigned.
- YGL062W_folding → YGL062W_misfolding in the cytoplasm. YGL062W Misfolding, no gene assigned.
- YGL062W_misfolding → YGL062W_subunit in the cytoplasm. YGL062W Misfolding, no gene assigned.
- 1531 H2O + 1531 ATP + YGL062W_subunit → 1531 H+ + 1531 phosphate + 75 L-glutamate + 27 L-methionine + 102 L-alanine + 50 L-glutamine + 1531 ADP + 77 L-aspartate + 90 L-glycine + 66 L-arginine + 46 L-asparagine + 60 L-serine + 12 L-cysteine + 29 L-histidine + 72 L-isoleucine + 55 L-proline + 63 L-threonine + 8 L-tryptophan + 31 L-tyrosine + 104 L-leucine + 65 L-lysine + 47 L-phenylalanine + 100 L-valine in the cytoplasm. r_YGL062W_subunit_degradation, no gene assigned.
- YGL065C_peptide → YGL065C_translocate_1 in the cytoplasm. YGL065C_Post_translation_PSTA_sec_RAC_complex, no gene assigned.
- H2O + ATP + YGL065C_translocate_1 → H+ + phosphate + ADP + YGL065C_translocate_2 in the cytoplasm. YGL065C_Post_translation_PSTA_sec_Ssa1_Ydj1_Snl1_complex, no gene assigned.
- YGL065C_translocate_2 → YGL065C_translocate_3 in the cytoplasm. YGL065C_Post_translation_PSTA_sec_SEC61SEC63C_complex, no gene assigned.
- YGL067W_peptide → YGL067W_folding in the cytoplasm. YGL067W folding into c, no gene assigned.
- YGL067W_folding → YGL067W_misfolding in the cytoplasm. YGL067W Misfolding, no gene assigned.
- YGL067W_misfolding → YGL067W_subunit in the cytoplasm. YGL067W Misfolding, no gene assigned.
- 499 H2O + 499 ATP + YGL067W_subunit → 499 H+ + 499 phosphate + 23 L-glutamate + 5 L-methionine + 16 L-alanine + 10 L-glutamine + 499 ADP + 20 L-aspartate + 20 L-glycine + 16 L-arginine + 27 L-asparagine + 35 L-serine + 13 L-cysteine + 6 L-histidine + 29 L-isoleucine + 17 L-proline + 26 L-threonine + 5 L-tryptophan + 16 L-tyrosine + 33 L-leucine + 23 L-lysine + 23 L-phenylalanine + 22 L-valine in the cytoplasm. r_YGL067W_subunit_degradation, no gene assigned.
- YGL077C_peptide → YGL077C_translocate_1 in the cytoplasm. YGL077C_Post_translation_PSTA_sec_RAC_complex, no gene assigned.
- H2O + ATP + YGL077C_translocate_1 → H+ + phosphate + ADP + YGL077C_translocate_2 in the cytoplasm. YGL077C_Post_translation_PSTA_sec_Ssa1_Ydj1_Snl1_complex, no gene assigned.
- YGL077C_translocate_2 → YGL077C_translocate_3 in the cytoplasm. YGL077C_Post_translation_PSTA_sec_SEC61SEC63C_complex, no gene assigned.
- YGL084C_peptide → YGL084C_translocate_1 in the cytoplasm. YGL084C_Post_translation_PSTA_sec_RAC_complex, no gene assigned.
- H2O + ATP + YGL084C_translocate_1 → H+ + phosphate + ADP + YGL084C_translocate_2 in the cytoplasm. YGL084C_Post_translation_PSTA_sec_Ssa1_Ydj1_Snl1_complex, no gene assigned.
- YGL084C_translocate_2 → YGL084C_translocate_3 in the cytoplasm. YGL084C_Post_translation_PSTA_sec_SEC61SEC63C_complex, no gene assigned.
- YGL142C_peptide → YGL142C_translocate_1 in the cytoplasm. YGL142C signal peptide recognition, no gene assigned.
- YGL142C_translocate_1 → YGL142C_translocate_2 in the cytoplasm. YGL142C signal peptide recognition, no gene assigned.
- 2 H2O + 2 GTP + YGL142C_translocate_2 → H+ + 2 phosphate + 2 GDP + YGL142C_translocate_3 in the cytoplasm. Biding of YGL142C-SRPC-SRC to the translocator SEC61C SRCPC and SRC dissociation, no gene assigned.
- 2 H2O + 2 GTP + YGL142C_translocate_2 → H+ + 2 phosphate + 2 GDP + YGL142C_translocate_3 in the cytoplasm. Biding of YGL142C-SRPC-SRC to the translocator SEC61C alternative SRCPC and SRC dissociation, no gene assigned.
- YGL148W_peptide → YGL148W_folding in the cytoplasm. YGL148W folding into c, no gene assigned.
- YGL148W_folding → YGL148W_misfolding in the cytoplasm. YGL148W Misfolding, no gene assigned.
- YGL148W_misfolding → YGL148W_subunit in the cytoplasm. YGL148W Misfolding, no gene assigned.
- 488 H2O + 488 ATP + YGL148W_subunit → 488 H+ + 488 phosphate + 25 L-glutamate + 12 L-methionine + 28 L-alanine + 13 L-glutamine + 488 ADP + 20 L-aspartate + 36 L-glycine + 22 L-arginine + 13 L-asparagine + 31 L-serine + 5 L-cysteine + 8 L-histidine + 24 L-isoleucine + 21 L-proline + 24 L-threonine + 8 L-tyrosine + 20 L-leucine + 24 L-lysine + 17 L-phenylalanine + 26 L-valine in the cytoplasm. r_YGL148W_subunit_degradation, no gene assigned.
- YGL154C_peptide → YGL154C_folding in the cytoplasm. YGL154C folding into c, no gene assigned.
- YGL154C_folding → YGL154C_misfolding in the cytoplasm. YGL154C Misfolding, no gene assigned.
- YGL154C_misfolding → YGL154C_subunit in the cytoplasm. YGL154C Misfolding, no gene assigned.
- 353 H2O + 353 ATP + YGL154C_subunit → 353 H+ + 353 phosphate + 20 L-glutamate + 7 L-methionine + 12 L-alanine + 8 L-glutamine + 353 ADP + 15 L-aspartate + 16 L-glycine + 8 L-arginine + 14 L-asparagine + 23 L-serine + 8 L-cysteine + 2 L-histidine + 20 L-isoleucine + 10 L-proline + 17 L-threonine + 3 L-tryptophan + 7 L-tyrosine + 29 L-leucine + 15 L-lysine + 23 L-phenylalanine + 16 L-valine in the cytoplasm. r_YGL154C_subunit_degradation, no gene assigned.
- YGL156W_peptide → YGL156W_translocate_1 in the cytoplasm. YGL156W_Post_translation_PSTA_sec_RAC_complex, no gene assigned.
- H2O + ATP + YGL156W_translocate_1 → H+ + phosphate + ADP + YGL156W_translocate_2 in the cytoplasm. YGL156W_Post_translation_PSTA_sec_Ssa1_Ydj1_Snl1_complex, no gene assigned.
- YGL156W_translocate_2 → YGL156W_translocate_3 in the cytoplasm. YGL156W_Post_translation_PSTA_sec_SEC61SEC63C_complex, no gene assigned.
- YGL167C_peptide → YGL167C_translocate_1 in the cytoplasm. YGL167C_Post_translation_PSTA_sec_RAC_complex, no gene assigned.
- H2O + ATP + YGL167C_translocate_1 → H+ + phosphate + ADP + YGL167C_translocate_2 in the cytoplasm. YGL167C_Post_translation_PSTA_sec_Ssa1_Ydj1_Snl1_complex, no gene assigned.
- YGL167C_translocate_2 → YGL167C_translocate_3 in the cytoplasm. YGL167C_Post_translation_PSTA_sec_SEC61SEC63C_complex, no gene assigned.
- YGL169W_peptide → YGL169W_folding in the cytoplasm. YGL169W folding into c, no gene assigned.
- YGL169W_folding → YGL169W_misfolding in the cytoplasm. YGL169W Misfolding, no gene assigned.
- YGL169W_misfolding → YGL169W_subunit in the cytoplasm. YGL169W Misfolding, no gene assigned.
- 553 H2O + 553 ATP + YGL169W_subunit → 553 H+ + 553 phosphate + 26 L-glutamate + 6 L-methionine + 33 L-alanine + 7 L-glutamine + 553 ADP + 24 L-aspartate + 25 L-glycine + 21 L-arginine + 21 L-asparagine + 35 L-serine + 5 L-cysteine + 9 L-histidine + 33 L-isoleucine + 29 L-proline + 27 L-threonine + 2 L-tryptophan + 8 L-tyrosine + 47 L-leucine + 28 L-lysine + 14 L-phenylalanine + 27 L-valine in the cytoplasm. r_YGL169W_subunit_degradation, no gene assigned.
- YGL184C_peptide → YGL184C_folding in the cytoplasm. YGL184C folding into c, no gene assigned.
- YGL184C_folding → YGL184C_misfolding in the cytoplasm. YGL184C Misfolding, no gene assigned.
- YGL184C_misfolding → YGL184C_subunit in the cytoplasm. YGL184C Misfolding, no gene assigned.
- 604 H2O + 604 ATP + YGL184C_subunit → 604 H+ + 604 phosphate + 18 L-glutamate + 11 L-methionine + 19 L-alanine + 15 L-glutamine + 604 ADP + 31 L-aspartate + 26 L-glycine + 20 L-arginine + 32 L-asparagine + 40 L-serine + 10 L-cysteine + 12 L-histidine + 23 L-isoleucine + 21 L-proline + 28 L-threonine + 3 L-tryptophan + 12 L-tyrosine + 54 L-leucine + 32 L-lysine + 18 L-phenylalanine + 41 L-valine in the cytoplasm. r_YGL184C_subunit_degradation, no gene assigned.
- YGL186C_peptide → YGL186C_translocate_1 in the cytoplasm. YGL186C_Post_translation_PSTA_sec_RAC_complex, no gene assigned.
- H2O + ATP + YGL186C_translocate_1 → H+ + phosphate + ADP + YGL186C_translocate_2 in the cytoplasm. YGL186C_Post_translation_PSTA_sec_Ssa1_Ydj1_Snl1_complex, no gene assigned.
- YGL186C_translocate_2 → YGL186C_translocate_3 in the cytoplasm. YGL186C_Post_translation_PSTA_sec_SEC61SEC63C_complex, no gene assigned.
- YGL196W_peptide → YGL196W_folding in the cytoplasm. YGL196W folding into c, no gene assigned.
- YGL196W_folding → YGL196W_misfolding in the cytoplasm. YGL196W Misfolding, no gene assigned.
- YGL196W_misfolding → YGL196W_subunit in the cytoplasm. YGL196W Misfolding, no gene assigned.
- 556 H2O + 556 ATP + YGL196W_subunit → 556 H+ + 556 phosphate + 26 L-glutamate + 8 L-methionine + 20 L-alanine + 16 L-glutamine + 556 ADP + 18 L-aspartate + 24 L-glycine + 15 L-arginine + 23 L-asparagine + 40 L-serine + 13 L-cysteine + 11 L-histidine + 20 L-isoleucine + 19 L-proline + 28 L-threonine + 5 L-tryptophan + 13 L-tyrosine + 47 L-leucine + 30 L-lysine + 19 L-phenylalanine + 34 L-valine in the cytoplasm. r_YGL196W_subunit_degradation, no gene assigned.
- YGL202W_peptide → YGL202W_folding in the cytoplasm. YGL202W folding into c, no gene assigned.
- YGL202W_folding → YGL202W_misfolding in the cytoplasm. YGL202W Misfolding, no gene assigned.
- YGL202W_misfolding → YGL202W_subunit in the cytoplasm. YGL202W Misfolding, no gene assigned.
- 650 H2O + 650 ATP + YGL202W_subunit → 650 H+ + 650 phosphate + 30 L-glutamate + 7 L-methionine + 33 L-alanine + 18 L-glutamine + 650 ADP + 32 L-aspartate + 30 L-glycine + 16 L-arginine + 21 L-asparagine + 37 L-serine + 4 L-cysteine + 10 L-histidine + 32 L-isoleucine + 39 L-proline + 28 L-threonine + 8 L-tryptophan + 22 L-tyrosine + 48 L-leucine + 37 L-lysine + 25 L-phenylalanine + 24 L-valine in the cytoplasm. r_YGL202W_subunit_degradation, no gene assigned.
- YGL224C_peptide → YGL224C_folding in the cytoplasm. YGL224C folding into c, no gene assigned.
- YGL224C_folding → YGL224C_misfolding in the cytoplasm. YGL224C Misfolding, no gene assigned.
- YGL224C_misfolding → YGL224C_subunit in the cytoplasm. YGL224C Misfolding, no gene assigned.
- 364 H2O + 364 ATP + YGL224C_subunit → 364 H+ + 364 phosphate + 16 L-glutamate + 7 L-methionine + 16 L-alanine + 10 L-glutamine + 364 ADP + 20 L-aspartate + 12 L-glycine + 11 L-arginine + 17 L-asparagine + 16 L-serine + 5 L-cysteine + 10 L-histidine + 20 L-isoleucine + 11 L-proline + 15 L-threonine + L-tryptophan + 12 L-tyrosine + 36 L-leucine + 19 L-lysine + 12 L-phenylalanine + 15 L-valine in the cytoplasm. r_YGL224C_subunit_degradation, no gene assigned.
- YGL225W_peptide → YGL225W_translocate_1 in the cytoplasm. YGL225W_Post_translation_PSTA_sec_RAC_complex, no gene assigned.
- H2O + ATP + YGL225W_translocate_1 → H+ + phosphate + ADP + YGL225W_translocate_2 in the cytoplasm. YGL225W_Post_translation_PSTA_sec_Ssa1_Ydj1_Snl1_complex, no gene assigned.
- YGL225W_translocate_2 → YGL225W_translocate_3 in the cytoplasm. YGL225W_Post_translation_PSTA_sec_SEC61SEC63C_complex, no gene assigned.
- YGL234W_peptide → YGL234W_folding in the cytoplasm. YGL234W folding into c, no gene assigned.
- YGL234W_folding → YGL234W_misfolding in the cytoplasm. YGL234W Misfolding, no gene assigned.
- YGL234W_misfolding → YGL234W_subunit in the cytoplasm. YGL234W Misfolding, no gene assigned.
- 1042 H2O + 1042 ATP + YGL234W_subunit → 1042 H+ + 1042 phosphate + 38 L-glutamate + 18 L-methionine + 68 L-alanine + 33 L-glutamine + 1042 ADP + 55 L-aspartate + 76 L-glycine + 28 L-arginine + 33 L-asparagine + 48 L-serine + 6 L-cysteine + 17 L-histidine + 53 L-isoleucine + 40 L-proline + 50 L-threonine + 6 L-tryptophan + 18 L-tyrosine + 69 L-leucine + 38 L-lysine + 30 L-phenylalanine + 79 L-valine in the cytoplasm. r_YGL234W_subunit_degradation, no gene assigned.
- YGL245W_peptide → YGL245W_folding in the cytoplasm. YGL245W folding into c, no gene assigned.
- YGL245W_folding → YGL245W_misfolding in the cytoplasm. YGL245W Misfolding, no gene assigned.
- YGL245W_misfolding → YGL245W_subunit in the cytoplasm. YGL245W Misfolding, no gene assigned.
- 920 H2O + 920 ATP + YGL245W_subunit → 920 H+ + 920 phosphate + 44 L-glutamate + 17 L-methionine + 52 L-alanine + 16 L-glutamine + 920 ADP + 64 L-aspartate + 36 L-glycine + 36 L-arginine + 36 L-asparagine + 28 L-serine + 7 L-cysteine + 14 L-histidine + 48 L-isoleucine + 30 L-proline + 36 L-threonine + 12 L-tryptophan + 23 L-tyrosine + 60 L-leucine + 72 L-lysine + 28 L-phenylalanine + 50 L-valine in the cytoplasm. r_YGL245W_subunit_degradation, no gene assigned.
- YGL248W_peptide → YGL248W_folding in the cytoplasm. YGL248W folding into c, no gene assigned.
- YGL248W_folding → YGL248W_misfolding in the cytoplasm. YGL248W Misfolding, no gene assigned.
- YGL248W_misfolding → YGL248W_subunit in the cytoplasm. YGL248W Misfolding, no gene assigned.
- 479 H2O + 479 ATP + YGL248W_subunit → 479 H+ + 479 phosphate + 33 L-glutamate + 5 L-methionine + 11 L-alanine + 12 L-glutamine + 479 ADP + 18 L-aspartate + 24 L-glycine + 16 L-arginine + 16 L-asparagine + 26 L-serine + 7 L-cysteine + 13 L-histidine + 28 L-isoleucine + 19 L-proline + 19 L-threonine + 4 L-tryptophan + 13 L-tyrosine + 43 L-leucine + 25 L-lysine + 15 L-phenylalanine + 23 L-valine in the cytoplasm. r_YGL248W_subunit_degradation, no gene assigned.
- YGL255W_peptide → YGL255W_translocate_1 in the cytoplasm. YGL255W_Post_translation_PSTA_sec_RAC_complex, no gene assigned.
- H2O + ATP + YGL255W_translocate_1 → H+ + phosphate + ADP + YGL255W_translocate_2 in the cytoplasm. YGL255W_Post_translation_PSTA_sec_Ssa1_Ydj1_Snl1_complex, no gene assigned.
- YGL255W_translocate_2 → YGL255W_translocate_3 in the cytoplasm. YGL255W_Post_translation_PSTA_sec_SEC61SEC63C_complex, no gene assigned.
- YGR007W_peptide → YGR007W_folding in the cytoplasm. YGR007W folding into c, no gene assigned.
- YGR007W_folding → YGR007W_misfolding in the cytoplasm. YGR007W Misfolding, no gene assigned.
- YGR007W_misfolding → YGR007W_subunit in the cytoplasm. YGR007W Misfolding, no gene assigned.
- 419 H2O + 419 ATP + YGR007W_subunit → 419 H+ + 419 phosphate + 17 L-glutamate + 11 L-methionine + 16 L-alanine + 11 L-glutamine + 419 ADP + 29 L-aspartate + 18 L-glycine + 14 L-arginine + 11 L-asparagine + 20 L-serine + 9 L-cysteine + 13 L-histidine + 18 L-isoleucine + 9 L-proline + 23 L-threonine + 3 L-tryptophan + 18 L-tyrosine + 19 L-leucine + 25 L-lysine + 10 L-phenylalanine + 30 L-valine in the cytoplasm. r_YGR007W_subunit_degradation, no gene assigned.
- YGR019W_peptide → YGR019W_folding in the cytoplasm. YGR019W folding into c, no gene assigned.